NT5001 (franciscozorrilla/melanie_screen_GEMs): Lipopolysaccharide Biosynthesis / Recycling
Organism: an organism or community that the file does not name
49 reactions and 24 genes.
The model file names no subsystems; reactions are grouped by the subsystem or pathway that their identifiers have in BiGG, VMH, KEGG or MetaCyc, so a group may be only a fragment of its pathway.

1. KDO(2)-lipid IV A transport via ABC system (periplasm to extracellular)
   ATP [cytosol] + H2O [cytosol] + KDO(2)-lipid IV(A) [periplasm] → ADP [cytosol] + H+ [cytosol] + Phosphate [cytosol] + KDO(2)-lipid IV(A) [extracellular space]
   Genes: NZ_AP025240_1_499 or (NZ_AP025240_1_142 and NZ_AP025240_1_499)

2. 3-deoxy -D-manno-octulosonic -acid 8-phosphate synthase, EC 2.5.1.55
   D-Arabinose 5-phosphate + H2O + Phosphoenolpyruvate → 3-Deoxy-D-manno-octulosonate 8-phosphate + Phosphate  (cytosol)
   Genes: NZ_AP025240_1_3548

3. 3-deoxy-manno-octulosonate-8-phosphatase, EC 3.1.3.45
   H2O + 3-Deoxy-D-manno-octulosonate 8-phosphate → 3-Deoxy-D-manno-2-octulosonate + Phosphate  (cytosol)
   Genes: NZ_AP025240_1_2489

4. 3-deoxy-manno-octulosonate cytidylyltransferase, EC 2.7.7.38
   CTP + 3-Deoxy-D-manno-2-octulosonate → CMP-3-deoxy-D-manno-octulosonate + Diphosphate  (cytosol)
   Genes: NZ_AP025240_1_3403

5. 3-deoxy-D-manno-octulosonic acid transferase, EC 2.4.99.12
   CMP-3-deoxy-D-manno-octulosonate + 2,3,2'3'-Tetrakis(beta-hydroxymyristoyl)-D-glucosaminyl-1,6-beta-D-glucosamine 1,4'-bisphosphate → CMP + H+ + KDO-lipid IV(A)  (cytosol)
   Genes: NZ_AP025240_1_1604

6. 3-deoxy-D-manno-octulosonic acid transferase, EC 2.4.99.13
   CMP-3-deoxy-D-manno-octulosonate + KDO-lipid IV(A) → CMP + H+ + KDO(2)-lipid IV(A)  (cytosol)
   Genes: NZ_AP025240_1_1604

7. Endotoxin Synthesis (lauroyl transferase), EC 2.3.1.241
   Dodecanoyl-ACP (n-C12:0ACP) + KDO(2)-lipid IV(A) → Acyl carrier protein + KDO(2)-lipid IV(A) with laurate  (cytosol)
   Genes: NZ_AP025240_1_1161

8. UDP-N-acetylglucosamine acyltransferase, EC 2.3.1.129
   (R)-3-Hydroxytetradecanoyl-[acyl-carrier protein] + UDP-N-acetyl-D-glucosamine ⇌ Acyl carrier protein + UDP-3-O-(3-hydroxytetradecanoyl)-N-acetylglucosamine  (cytosol)
   Genes: NZ_AP025240_1_111 or NZ_AP025240_1_1149

9. UDP-3-O-acetylglucosamine deacetylase, EC 3.5.1.108
   H2O + UDP-3-O-(3-hydroxytetradecanoyl)-N-acetylglucosamine → Acetate + UDP-3-O-(3-hydroxytetradecanoyl)-D-glucosamine  (cytosol)
   Genes: NZ_AP025240_1_110

10. UDP-3-O-(3-hydroxymyristoyl)glucosamine acyltransferase, EC 2.3.1.191
   (R)-3-Hydroxytetradecanoyl-[acyl-carrier protein] + UDP-3-O-(3-hydroxytetradecanoyl)-D-glucosamine → Acyl carrier protein + H+ + UDP-2,3-bis(3-hydroxytetradecanoyl)glucosamine  (cytosol)
   Genes: NZ_AP025240_1_109

11. Lipid A disaccaride synthase, EC 2.4.1.182
   2,3-Bis(3-hydroxytetradecanoyl)-beta-D-glucosaminyl 1-phosphate + UDP-2,3-bis(3-hydroxytetradecanoyl)glucosamine → H+ + Lipid A Disaccharide + UDP  (cytosol)
   Genes: NZ_AP025240_1_1905

12. Tetraacyldisaccharide 4'kinase, EC 2.7.1.130
   ATP + Lipid A Disaccharide → ADP + H+ + 2,3,2'3'-Tetrakis(beta-hydroxymyristoyl)-D-glucosaminyl-1,6-beta-D-glucosamine 1,4'-bisphosphate  (cytosol)
   Genes: NZ_AP025240_1_1634

13. UDP-sugar hydrolase, EC 3.6.1.54
   H2O + UDP-2,3-bis(3-hydroxytetradecanoyl)glucosamine → 2 H+ + 2,3-Bis(3-hydroxytetradecanoyl)-beta-D-glucosaminyl 1-phosphate + UMP  (cytosol)
   Genes: NZ_AP025240_1_570

14. Endotoxin Synthesis (myristoyl transferase), EC 2.3.1.243
   KDO(2)-lipid IV(A) with laurate + Myristoyl-ACP (n-C14:0ACP) → Acyl carrier protein + KDO(2)-lipid (A)  (cytosol)

15. Heptosyltransferase I (LPS core synthesis), EC 2.4
   ADP-L-glycero-D-manno-heptose + KDO(2)-lipid (A) → ADP + H+ + Heptosyl-kdo2-lipidA  (cytosol)

16. Heptosyltransferase II (LPS core synthesis), EC 2
   ADP-L-glycero-D-manno-heptose + Heptosyl-kdo2-lipidA → ADP + H+ + Heptosyl-heptosyl-kdo2-lipidA  (cytosol)
   Genes: NZ_AP025240_1_1160

17. LPS heptose kinase I (LPS core synthesis)
   ATP + Heptosyl-heptosyl-kdo2-lipidA → ADP + H+ + Phospho-heptosyl-heptosyl-kdo2-lipidA  (cytosol)

18. Heptosyltransferase III (LPS core synthesis)
   ADP-L-glycero-D-manno-heptose + Phospho-heptosyl-heptosyl-kdo2-lipidA → ADP + H+ + Heptosyl-phospho-heptosyl-heptosyl-kdo2-lipidA  (cytosol)

19. LPS heptose kinase II (LPS core synthesis)
   ATP + Heptosyl-phospho-heptosyl-heptosyl-kdo2-lipidA → ADP + H+ + Phospho-heptosyl-phospho-heptosyl-heptosyl-kdo2-lipidA  (cytosol)

20. 3-deoxy-D-manno-octulosonic acid transferase III (LPS core biosynthesis)
   CMP-3-deoxy-D-manno-octulosonate + Phospho-heptosyl-phospho-heptosyl-heptosyl-kdo2-lipidA → CMP + H+ + Kdo-phospho-heptosyl-phospho-heptosyl-heptosyl-kdo2-lipidA  (cytosol)

21. Rhamnosyltransferase I (LPS core biosynthesis)
   DTDP-L-rhamnose + Kdo-phospho-heptosyl-phospho-heptosyl-heptosyl-kdo2-lipidA → DTDP + H+ + Inner core oligosaccharide lipid A (E coli)  (cytosol)

22. Glucosyltransferase I (LPS core synthesis)
   Inner core oligosaccharide lipid A (E coli) + UDPglucose → Glucosyl-inner core oligosaccharide lipid A + H+ + UDP  (cytosol)
   Genes: NZ_AP025240_1_2403 or NZ_AP025240_1_2878

23. Galactosyltransferase I (LPS core synthesis)
   Glucosyl-inner core oligosaccharide lipid A + UDPglucose → Galactosyl-glucosyl-inner core oligosaccharide lipid A + H+ + UDP  (cytosol)
   Genes: NZ_AP025240_1_2339

24. Glucosyltransferase II (LPS core synthesis)
   Galactosyl-glucosyl-inner core oligosaccharide lipid A + UDPglucose → Glucosyl-galactosyl-glucosyl-inner core oligosaccharide lipid A + H+ + UDP  (cytosol)
   Genes: NZ_AP025240_1_1167

25. Glucosyltransferase III (LPS core synthesis)
   Glucosyl-galactosyl-glucosyl-inner core oligosaccharide lipid A + UDPglucose → Glucosyl-glucosyl-galactosyl-glucosyl-inner core oligosaccharide lipid A + H+ + UDP  (cytosol)

26. Heptosyltransferase IV (LPS core synthesis), EC 2.4.1.56
   ADP-L-glycero-D-manno-heptose + Glucosyl-glucosyl-galactosyl-glucosyl-inner core oligosaccharide lipid A → ADP + Core oligosaccharide lipid A + H+  (cytosol)

27. Core oligosaccharide lipid A transport via ABC system (periplasm)
   ATP [cytosol] + Core oligosaccharide lipid A [cytosol] + H2O [cytosol] → ADP [cytosol] + H+ [cytosol] + Phosphate [cytosol] + Core oligosaccharide lipid A [periplasm]
   Genes: NZ_AP025240_1_290

28. Core oligosaccharide lipid A transport via ABC system (periplasm to extracellular)
   ATP [cytosol] + H2O [cytosol] + Core oligosaccharide lipid A [periplasm] → ADP [cytosol] + H+ [cytosol] + Phosphate [cytosol] + Core oligosaccharide lipid A [extracellular space]
   Genes: NZ_AP025240_1_499

29. O16 anitgen (x4) ligase (periplasm)
   Core oligosaccharide lipid A + (O16 antigen)x4 undecaprenyl diphosphate → H+ + (O16 antigen)x4 core oligosaccharide lipid A + Undecaprenyl diphosphate  (periplasm)

30. O16 antigen (x4) core oligosaccharide lipid A transport via ABC system (periplasm to extracellular)
   ATP [cytosol] + H2O [cytosol] + (O16 antigen)x4 core oligosaccharide lipid A [periplasm] → ADP [cytosol] + H+ [cytosol] + Phosphate [cytosol] + (O16 antigen)x4 core oligosaccharide lipid A [extracellular space]
   Genes: NZ_AP025240_1_499

31. Lipid A transport via ABC system (periplasm)
   ATP [cytosol] + H2O [cytosol] + KDO(2)-lipid (A) [cytosol] → ADP [cytosol] + H+ [cytosol] + Phosphate [cytosol] + KDO(2)-lipid (A) [periplasm]
   Genes: NZ_AP025240_1_1169 or NZ_AP025240_1_290

32. Lipid A transport via ABC system (periplasm to extracellular)
   ATP [cytosol] + H2O [cytosol] + KDO(2)-lipid (A) [periplasm] → ADP [cytosol] + H+ [cytosol] + Phosphate [cytosol] + KDO(2)-lipid (A) [extracellular space]
   Genes: NZ_AP025240_1_499 or (NZ_AP025240_1_142 and NZ_AP025240_1_499)

33. Phosphoethanolamine transferase (c-C16:1)
   KDO(2)-lipid (A) + Phosphatidylethanolamine (dihexadec-9enoyl, n-C16:1) → 1,2-Diacyl-sn-glycerol (dihexadec-9-enoyl, n-C16:1) + Phosphoethanolamine KDO(2)-lipid (A)  (periplasm)
   Genes: NZ_AP025240_1_4028

34. Phosphoethanolamine lipid A transport via ABC system (periplasm to extracellular)
   ATP [cytosol] + H2O [cytosol] + Phosphoethanolamine KDO(2)-lipid (A) [periplasm] → ADP [cytosol] + H+ [cytosol] + Phosphate [cytosol] + Phosphoethanolamine KDO(2)-lipid (A) [extracellular space]
   Genes: NZ_AP025240_1_499

35. Phosphoethanolamine transferase (c-C16:1)
   KDO(2)-lipid (A) + Phosphatidylethanolamine (dioctadec-11-enoyl, n-C18:1) → 1,2-Diacyl-sn-glycerol (dioctadec-11-enoyl, n-C18:1) + Phosphoethanolamine KDO(2)-lipid (A)  (periplasm)
   Genes: NZ_AP025240_1_4028

36. Rhamanosyl-N-acetylglucosamyl-undecaprenyl diphosphate O-acetyltransferase (LPS O16 antigen biosynthesis)
   Acetyl-CoA + Rhamanosyl-N-acetylglucosamyl-undecaprenyl diphosphate → O-acetyl-rhamanosyl-N-acetylglucosamyl-undecaprenyl diphosphate + CoA  (cytosol)
   Genes: NZ_AP025240_1_2649

37. Glucosyltransferase I (LPS O16 antigen biosynthesis)
   O-acetyl-rhamanosyl-N-acetylglucosamyl-undecaprenyl diphosphate + UDPglucose → Glucosyl-O-acetyl-rhamanosyl-N-acetylglucosamyl-undecaprenyl diphosphate + H+ + UDP  (cytosol)

38. Galactofuranosyltransferase (LPS O16 antigen biosynthesis)
   Glucosyl-O-acetyl-rhamanosyl-N-acetylglucosamyl-undecaprenyl diphosphate + UDP-D-galacto-1,4-furanose → Galactofuranosyl-glucosyl-O-acetyl-rhamanosyl-N-acetylglucosamyl-undecaprenyl diphosphate + H+ + UDP  (cytosol)

39. Glucosyltransferase II (LPS O16 antigen biosynthesis)
   Galactofuranosyl-glucosyl-O-acetyl-rhamanosyl-N-acetylglucosamyl-undecaprenyl diphosphate + UDPglucose → H+ + O16 antigen undecaprenyl diphosphate + UDP  (cytosol)

40. O16 antigen (flippase, cytoplasm to periplasm)
   O16 antigen undecaprenyl diphosphate [cytosol] → O16 antigen undecaprenyl diphosphate [periplasm]

41. O16 antigen polymerase (periplasm)
   2 O16 antigen undecaprenyl diphosphate → H+ + (O16 antigen)x2 undecaprenyl diphosphate + Undecaprenyl diphosphate  (periplasm)

42. O16 antigen polymerase (periplasm)
   (O16 antigen)x2 undecaprenyl diphosphate + O16 antigen undecaprenyl diphosphate → H+ + (O16 antigen)x3 undecaprenyl diphosphate + Undecaprenyl diphosphate  (periplasm)

43. O16 antigen polymerase (periplasm)
   (O16 antigen)x3 undecaprenyl diphosphate + O16 antigen undecaprenyl diphosphate → H+ + (O16 antigen)x4 undecaprenyl diphosphate + Undecaprenyl diphosphate  (periplasm)

44. Sedoheptulose 7-phosphate isomerase, EC 5.3.1.28
   Sedoheptulose 7-phosphate → D-Glycero-D-manno-heptose 7-phosphate  (cytosol)

45. D-glycero-D-manno-heptose 7-phosphate kinase
   ATP + D-Glycero-D-manno-heptose 7-phosphate → ADP + D-Glycero-D-manno-heptose 1,7-bisphosphate + H+  (cytosol)
   Genes: NZ_AP025240_1_1708

46. D-glycero-D-manno-heptose 1,7-bisphosphate phosphatase
   D-Glycero-D-manno-heptose 1,7-bisphosphate + H2O → D-Glycero-D-manno-heptose 1-phosphate + Phosphate  (cytosol)

47. D-glycero-D-manno-hepose 1-phosphate adenyltransferase, EC 2.7.7.70
   ATP + D-Glycero-D-manno-heptose 1-phosphate + H+ → ADP-D-glycero-D-manno-heptose + Diphosphate  (cytosol)
   Genes: NZ_AP025240_1_1708

48. ADP-D-glycero-D-manno-heptose epimerase, EC 5.1.3.20
   ADP-D-glycero-D-manno-heptose → ADP-L-glycero-D-manno-heptose  (cytosol)

49. Undecaprenyl phosphate transport (cytoplasm to periplasm)
   Undecaprenyl phosphate [periplasm] → Undecaprenyl phosphate [cytosol]

Genes: NZ_AP025240_1_290, NZ_AP025240_1_499, NZ_AP025240_1_1161, NZ_AP025240_1_2339, NZ_AP025240_1_2403, NZ_AP025240_1_2878, NZ_AP025240_1_1167, NZ_AP025240_1_1708, NZ_AP025240_1_1160, NZ_AP025240_1_142, NZ_AP025240_1_3403, NZ_AP025240_1_2489, NZ_AP025240_1_3548, NZ_AP025240_1_1169, NZ_AP025240_1_1905, NZ_AP025240_1_1604, NZ_AP025240_1_2649, NZ_AP025240_1_4028, NZ_AP025240_1_1634, NZ_AP025240_1_109, NZ_AP025240_1_111, NZ_AP025240_1_1149, NZ_AP025240_1_110, NZ_AP025240_1_570